# De Novo Triacylglycerol Biosynthesis TG(19:0/19:0/i-24:0) (SMP0108926, PW109969)

Organism: Bos taurus
Category: Metabolic

## Summary
A triglyceride (TG, triacylglycerol, TAG, or triacylglyceride) is an ester derived from glycerol and three fatty acids. Triglycerides are the main constituents of body fat in humans and other animals, as well as vegetable fat. They are also present in the blood to enable the bidirectional transference of adipose fat and blood glucose from the liver, and are a major component of human skin oils (Wikipedia). De novo biosynthesis of triglycerides is also known as the phosphatidic acid pathway, and it is mainly associated with the liver and adipose tissue. All membrane-localized enzymes are coloured dark green in the image. First, dihydroxyacetone phosphate (or glycerone phosphate) from glycolysis is used by the cytosolic enzyme glycerol-3-phosphate dehydrogenase [NAD(+)] to synthesize sn-glycerol 3-phosphate. Second, the mitochondrial outer membrane enzyme glycerol-3-phosphate acyltransferase esterifies an acyl-group to the sn-1 position of sn-glycerol 3-phosphate to form 1-acyl-sn-glycerol 3-phosphate (lysophosphatidic acid or LPA). The next three steps are localized to the endoplasmic reticulum membrane. The enzyme 1-acyl-sn-glycerol-3-phosphate acyltransferase converts LPA into phosphatidic acid (1,2-diacyl-sn-glycerol 3-phosphate) by esterifying an acyl-group to the sn-2 position of the glycerol backbone. Next, magnesium-dependent phosphatidate phosphatase catalyzes the conversion of phosphatidic acid into diacylglycerol. Last, the enzyme diacylglycerol O-acyltransferase synthesizes triacylglycerol from diacylglycerol and a fatty acyl-CoA.

## Steps
1. NADH + Dihydroxyacetone phosphate + Hydrogen Ion => NAD + Glycerol 3-phosphate; catalyst: Glycerol-3-phosphate dehydrogenase [NAD(+)], cytoplasmic (GPD1)
2. Nonadecanoyl-CoA + Glycerol 3-phosphate => Coenzyme A + LPA(19:0/0:0); catalyst: Dihydroxyacetone phosphate acyltransferase (GNPAT)
3. Transport: LPA(19:0/0:0) [Mitochondrial Outer Membrane] => LPA(19:0/0:0) [Endoplasmic Reticulum Membrane]
4. Nonadecanoyl-CoA + LPA(19:0/0:0) => Coenzyme A + PA(19:0/19:0); catalyst: 1-acyl-sn-glycerol-3-phosphate acyltransferase alpha (AGPAT1)
5. PA(19:0/19:0) + Water => DG(19:0/19:0/0:0) + Phosphate; catalyst: Lipin 1 (LPIN1)
6. DG(19:0/19:0/0:0) + Isotetracosanoyl-CoA => Coenzyme A + TG(19:0/19:0/i-24:0); catalyst: Diacylglycerol O-acyltransferase 1 (DGAT1)

## Linked pathways
Glycolysis via Dihydroxyacetone phosphate

## Proteins
Glycerol-3-phosphate dehydrogenase [NAD(+)], cytoplasmic (GPD1, Q5EA88); Dihydroxyacetone phosphate acyltransferase (GNPAT, A4IF87); Lipin 1 (LPIN1, E1BPE8); Diacylglycerol O-acyltransferase 1 (DGAT1, Q8MK44); 1-acyl-sn-glycerol-3-phosphate acyltransferase alpha (AGPAT1, Q95JH2)

## Metabolites
Coenzyme A; DG(19:0/19:0/0:0); Dihydroxyacetone phosphate; Glycerol 3-phosphate; Hydrogen Ion; Isotetracosanoyl-CoA; LPA(19:0/0:0); NAD; NADH; Nonadecanoyl-CoA; PA(19:0/19:0); Phosphate; TG(19:0/19:0/i-24:0); Water